One subsystem of Co-Culture Model (esig626/Metabolic_Networks), a genome-scale metabolic model of an organism or community that the file does not name: 7 reactions.
The model file names no subsystems; reactions are grouped by the subsystem or pathway that their identifiers have in BiGG, VMH, KEGG or MetaCyc, so a group may be only a fragment of its pathway.

1. Carbamoyl-phosphate synthase (ammonia) (mitochondria, EC 6.3.4.16, 6.3.5.5
   2 ATP C10H12N5O13P3 + Bicarbonate + Ammonium <=> 2 ADP C10H12N5O10P2 + Carbamoyl phosphate + 2 H+ + Phosphate  (mitochondrion)

2. Glutamate Decarboxylase, EC 4.1.1.15
   L-Glutamate + H+ <=> 4-Aminobutanoate + CO2  (cytoplasm)

3. Glutaminase (mitochondrial), EC 1.4.1.13, 1.4.7.1, 3.5.1.2
   L-Glutamine + H2O <=> L-Glutamate + Ammonium  (mitochondrion)

4. Glutamate dehydrogenase (NADP), mitochondrial, EC 1.4.1.13, 1.4.1.3, 1.4.1.4
   L-Glutamate + H2O + NADP+ <=> 2-Oxoglutarate + H+ + NADPH + Ammonium  (mitochondrion)

5. 1 pyrroline 5 carboxylate dehydrogenase  mitochondrial, EC 1.2.1.88, 1.5.1.12
   1-Pyrroline-5-carboxylate + 2 H2O + NAD+ <=> L-Glutamate + H+ + NADH  (mitochondrion)

6. Glutathione oxidoreductase, EC 1.8.1.7
   Oxidized glutathione + H+ + NADPH <=> 2 Reduced glutathione + NADP+  (mitochondrion)

7. Glutamine synthetase, EC 6.3.1.2
   ATP C10H12N5O13P3 + L-Glutamate + Ammonium <=> ADP C10H12N5O10P2 + L-Glutamine + H+ + Phosphate  (cytoplasm)

Subsystem: Glutamate metabolism